NL_bin_26_pep (JianfengLiu1/Biohydrogen_GEMs_iMeta): Glycine and Serine Metabolism
Organism: an organism or community that the file does not name
7 reactions and 6 genes.
The model file names no subsystems; reactions are grouped by the subsystem or pathway that their identifiers have in BiGG, VMH, KEGG or MetaCyc, so a group may be only a fragment of its pathway.

- NADP+ + D-Serine <-> 2-Aminomalonate semialdehyde + H+ + NADPH in the cytosol. D-serine dehydrogenase, encoded by NL_bin_26_GM001559.
- NADP+ + L-Serine <-> 2-Aminomalonate semialdehyde + H+ + NADPH in the cytosol. L-serine dehydrogenase (EC 1.1.1.276), encoded by NL_bin_26_GM001559.
- L-Serine + 5,6,7,8-Tetrahydrofolate <-> Glycine + H2O + 5,10-Methylenetetrahydrofolate in the cytosol. Glycine hydroxymethyltransferase, reversible (EC 2.1.2.1), encoded by NL_bin_26_GM000950.
- Acetyl-CoA + Glycine <-> L-2-Amino-3-oxobutanoate + CoA in the cytosol. Glycine C-acetyltransferase (EC 2.3.1.29, 2.3.1.37), encoded by NL_bin_26_GM001491.
- ATP + (R)-Glycerate -> D-Glycerate 2-phosphate + ADP + H+ in the cytosol. Glycerate kinase (EC 2.7.1.165, 2.7.1.31), encoded by NL_bin_26_GM001295.
- L-Serine -> Ammonium + Pyruvate in the cytosol. L-serine deaminase (EC 4.3.1.15, 4.3.1.17, 4.3.1.19), encoded by NL_bin_26_GM001226.
- NAD+ + L-Threonine -> L-2-Amino-3-oxobutanoate + H+ + NADH in the cytosol. L-threonine dehydrogenase (EC 1.1.1.103), encoded by NL_bin_26_GM001492.